Cardiolipin Biosynthesis CL(i-13:0/21:0/25:0/a-25:0) (SMP0253091)

Organism: Homo sapiens
Category: Metabolite Pathway / Metabolic

Summary:
Cardiolipin (CL) is an important component of the inner mitochondrial membrane where it constitutes about 20% of the total lipid composition. It is essential for the optimal function of numerous enzymes that are involved in mitochondrial energy metabolism (Wikipedia). Cardiolipin biosynthesis occurs mainly in the mitochondria, but there also exists an alternative synthesis route for CDP-diacylglycerol that takes place in the endoplasmic reticulum. This second route may supplement this pathway. All membrane-localized enzymes are coloured dark green in the image. First, dihydroxyacetone phosphate (or glycerone phosphate) from glycolysis is used by the cytosolic enzyme glycerol-3-phosphate dehydrogenase [NAD(+)] to synthesize sn-glycerol 3-phosphate. Second, the mitochondrial outer membrane enzyme glycerol-3-phosphate acyltransferase esterifies an acyl-group to the sn-1 position of sn-glycerol 3-phosphate to form 1-acyl-sn-glycerol 3-phosphate (lysophosphatidic acid or LPA). Third, the enzyme 1-acyl-sn-glycerol-3-phosphate acyltransferase converts LPA into phosphatidic acid (PA or 1,2-diacyl-sn-glycerol 3-phosphate) by esterifying an acyl-group to the sn-2 position of the glycerol backbone. PA is then transferred to the inner mitochondrial membrane to continue cardiolipin synthesis. Fourth, magnesium-dependent phosphatidate cytidylyltransferase catalyzes the conversion of PA into CDP-diacylglycerol. Fifth, CDP-diacylglycerol--glycerol-3-phosphate 3-phosphatidyltransferase synthesizes phosphatidylglycerophosphate (PGP). Sixth, phosphatidylglycerophosphatase and protein-tyrosine phosphatase dephosphorylates PGP to form phosphatidylglycerol (PG). Last, cardiolipin synthase catalyzes the synthesis of cardiolipin by transferring a phosphatidyl group from a second CDP-diacylglycerol to PG. It requires a divalent metal cation cofactor.

References:
PMID 16678169, PMID 21173190, PMID 22409430, PMID 16460752, PMID 24549054, PMID 7772607, PMID 14702039, PMID 17974005